One subsystem of genome2 (anttonalberdi/metadeep), a genome-scale metabolic model of an organism or community that the file does not name: 4 reactions and 2 genes.
The model file names no subsystems; reactions are grouped by the subsystem or pathway that their identifiers have in BiGG, VMH, KEGG or MetaCyc, so a group may be only a fragment of its pathway.

1. deoxyguanosine phosphorylase
   2'-deoxyguanosine + phosphate <=> guanine + 2-deoxy-α-D-ribose 1-phosphate  (cytosol)
   Genes: NODE_65_length_136160_cov_47.507241_98

2. deoxyinosine phosphorylase
   2'-deoxyinosine + phosphate <=> hypoxanthine + 2-deoxy-α-D-ribose 1-phosphate  (cytosol)
   Genes: NODE_65_length_136160_cov_47.507241_98

3. deoxyadenosine phosphorylase
   2'-deoxyadenosine + phosphate <=> adenine + 2-deoxy-α-D-ribose 1-phosphate  (cytosol)
   Genes: NODE_65_length_136160_cov_47.507241_98

4. deoxyadenosine deaminase
   2'-deoxyadenosine + H2O + H+ => 2'-deoxyinosine + ammonium  (cytosol)
   Genes: NODE_42_length_169052_cov_52.594993_52

Subsystem: purine deoxyribonucleosides degradation I